Insect hormone biosynthesis in Mycobacterium sp. (strain JLS)
Subsystem of Path2Models BMID000000141250, a genome-scale metabolic model of Mycobacterium sp. (strain JLS). It holds 1 reaction.
The model assigns no subsystems; reactions are grouped by the KEGG pathway of their KEGG reaction, so a group may be only a fragment of its pathway. Arrows are two-way because the pipeline did not curate directions.

reaction | equation | compartment | EC | gene rule | PMID
MNXR7098_i: 2-trans,6-trans-farnesol:NADP+ 1-oxidoreductase | H(+) + (2E,6E)-farnesal + NADPH <=> (2E,6E)-farnesol + NADP(+) | intracellular | 1.1.1.216 | - | -